A KEGG organism pathway
Organism: Salvia hispanica (chia) (Eukaryotes > Plants > Eudicots > Mint family) (part 1 of 6)
Projected from a reference pathway through KEGG orthologs, so not all of it need apply to this organism.

[Reaction sequence 1 (genes listed for only part of it)]
(1) (9Z,12Z,15Z)-Octadecatrienoic acid <=> 13(S)-HPOT. (9Z,12Z,15Z)-Octadecatrienoic acid + Oxygen <=> 13(S)-HPOT (R07869, EC 1.13.11.12). Catalysed by lipoxygenase: 125195230, 125205295, 125207176, 125207364, 125213343, 125218686, 125220892, 125223654.
(2) 13(S)-HPOT <=> (9Z,15Z)-(13S)-12,13-Epoxyoctadeca-9,11,15-trienoic acid. 13(S)-HPOT <=> (9Z,15Z)-(13S)-12,13-Epoxyoctadeca-9,11,15-trienoic acid + H2O (R07863, EC 4.2.1.92). Catalysed by hydroperoxide dehydratase: 125191988, 125197488, 125217865.
(3) (9Z,15Z)-(13S)-12,13-Epoxyoctadeca-9,11,15-trienoic acid <=> (9S,13S,15Z)-12-Oxophyto-10,15-dienoate (R03402, EC 5.3.99.6). Catalysed by allene oxide cyclase: 125216762.
(4) (9S,13S,15Z)-12-Oxophyto-10,15-dienoate <=> (9S,13S,15Z)-12-Oxo-10,11-dihydrophyto-15-enoate. (9S,13S,15Z)-12-Oxo-10,11-dihydrophyto-15-enoate + NADP+ <=> (9S,13S,15Z)-12-Oxophyto-10,15-dienoate + NADPH + H+ (R03401, EC 1.3.1.42). Catalysed by 12-oxophytodienoic acid reductase: 125191658, 125203586, 125203592, 125204102, 125218585, 125223173, 125223174.
(5) (9S,13S,15Z)-12-Oxo-10,11-dihydrophyto-15-enoate <=> OPC8-CoA. ATP + (9S,13S,15Z)-12-Oxo-10,11-dihydrophyto-15-enoate + CoA <=> AMP + Diphosphate + OPC8-CoA (R07887, EC 6.2.1.-). Catalysed by OPC-8:0 CoA ligase 1: 125200595, 125205445.
(6) OPC8-CoA <=> trans-2-Enoyl-OPC8-CoA. OPC8-CoA + FAD <=> trans-2-Enoyl-OPC8-CoA + FADH2 (R07888, EC 1.3.3.6). Catalysed by acyl-CoA oxidase: 125194315, 125194316, 125196556, ACX4 (125222490).
(7) trans-2-Enoyl-OPC8-CoA <=> 3-Oxo-OPC8-CoA. 3-Hydroxy-OPC8-CoA <=> trans-2-Enoyl-OPC8-CoA + H2O (R07889, EC 4.2.1.17). Catalysed by enoyl-CoA hydratase/3-hydroxyacyl-CoA dehydrogenase: 125187853, 125192268, MFP2 (125203706), 125208198. Alternatively: 3-Hydroxy-OPC8-CoA + NAD+ <=> 3-Oxo-OPC8-CoA + NADH + H+ (R07890, EC 1.1.1.211, 1.1.1.35). Catalysed by enoyl-CoA hydratase/3-hydroxyacyl-CoA dehydrogenase: 125187853, 125192268, MFP2, 125208198.
(8) 3-Oxo-OPC8-CoA <=> OPC6-CoA. OPC6-CoA + Acetyl-CoA <=> CoA + 3-Oxo-OPC8-CoA (R07891, EC 2.3.1.16). Catalysed by acetyl-CoA acyltransferase 1: 125192223, 125195696, 125207798, 125211318.
(9) OPC6-CoA <=> trans-2-Enoyl-OPC6-CoA. OPC6-CoA + FAD <=> trans-2-Enoyl-OPC6-CoA + FADH2 (R07892, EC 1.3.3.6). Catalysed by acyl-CoA oxidase: 125194315, 125194316, 125196556, ACX4.
(10) trans-2-Enoyl-OPC6-CoA <=> 3-Oxo-OPC6-CoA. 3-Hydroxy-OPC6-CoA <=> trans-2-Enoyl-OPC6-CoA + H2O (R07893, EC 4.2.1.17). Catalysed by enoyl-CoA hydratase/3-hydroxyacyl-CoA dehydrogenase: 125187853, 125192268, MFP2, 125208198. Alternatively: 3-Hydroxy-OPC6-CoA + NAD+ <=> 3-Oxo-OPC6-CoA + NADH + H+ (R07894, EC 1.1.1.211, 1.1.1.35). Catalysed by enoyl-CoA hydratase/3-hydroxyacyl-CoA dehydrogenase: 125187853, 125192268, MFP2, 125208198.
(11) 3-Oxo-OPC6-CoA <=> OPC4-CoA. OPC4-CoA + Acetyl-CoA <=> CoA + 3-Oxo-OPC6-CoA (R07895, EC 2.3.1.16). Catalysed by acetyl-CoA acyltransferase 1: 125192223, 125195696, 125207798, 125211318.
(12) OPC4-CoA <=> trans-2-Enoyl-OPC4-CoA. OPC4-CoA + FAD <=> trans-2-Enoyl-OPC4-CoA + FADH2 (R07896, EC 1.3.3.6). Catalysed by acyl-CoA oxidase: 125194315, 125194316, 125196556, ACX4.
(13) trans-2-Enoyl-OPC4-CoA <=> 3-Oxo-OPC4-CoA. 3-Hydroxy-OPC4-CoA <=> trans-2-Enoyl-OPC4-CoA + H2O (R07897, EC 4.2.1.17). Catalysed by enoyl-CoA hydratase/3-hydroxyacyl-CoA dehydrogenase: 125187853, 125192268, MFP2, 125208198. Alternatively: 3-Hydroxy-OPC4-CoA + NAD+ <=> 3-Oxo-OPC4-CoA + NADH + H+ (R07898, EC 1.1.1.211, 1.1.1.35). Catalysed by enoyl-CoA hydratase/3-hydroxyacyl-CoA dehydrogenase: 125187853, 125192268, MFP2, 125208198.
(14) 3-Oxo-OPC4-CoA <=> (+)-7-Isojasmonic acid CoA. (+)-7-Isojasmonic acid CoA + Acetyl-CoA <=> CoA + 3-Oxo-OPC4-CoA (R07899, EC 2.3.1.16). Catalysed by acetyl-CoA acyltransferase 1: 125192223, 125195696, 125207798, 125211318.
(15) (+)-7-Isojasmonic acid CoA => (+)-7-Isojasmonic acid. Reaction R07902. No gene is listed for this step.

[Reaction sequence 2 (genes listed for only part of it)]
(1) L-Phenylalanine <=> trans-Cinnamate. L-Phenylalanine <=> trans-Cinnamate + Ammonia (R00697, EC 4.3.1.24). Catalysed by phenylalanine ammonia-lyase: 125204027, 125213447, 125219905.
(2) trans-Cinnamate <=> 4-Coumarate. trans-Cinnamate + [Reduced NADPH---hemoprotein reductase] + Oxygen <=> 4-Coumarate + [Oxidized NADPH---hemoprotein reductase] + H2O (R02253, EC 1.14.14.91). Catalysed by trans-cinnamate 4-monooxygenase: 125200968, 125214377.
(3) New starting compound: L-Tyrosine <=> 4-Coumarate. Reaction R00737. No gene is listed for this step.
(4) 4-Coumarate <=> p-Coumaroyl-CoA. ATP + 4-Coumarate + CoA <=> AMP + Diphosphate + p-Coumaroyl-CoA (R01616, EC 6.2.1.12). Catalysed by 4-coumarate--CoA ligase: 125186721, 125188747, 125190709, 125192495, 125192837, ACOS5 (125193426), 125193655, 125196875, 125199515, 125205205, 125210079, 125213344, 125214015, 125216366, 125222862, 125223301.
(5) p-Coumaroyl-CoA <=> 4-Hydroxycinnamyl aldehyde. 4-Hydroxycinnamyl aldehyde + CoA + NADP+ <=> p-Coumaroyl-CoA + NADPH + H+ (R01615, EC 1.2.1.44). Catalysed by cinnamoyl-CoA reductase: 125191244.
(6) 4-Hydroxycinnamyl aldehyde <=> 4-Coumaryl alcohol. 4-Hydroxycinnamyl aldehyde + NADPH + H+ <=> 4-Coumaryl alcohol + NADP+ (R07437, EC 1.1.1.195). Catalysed by cinnamyl-alcohol dehydrogenase: 125185633, 125191014, 125193221, 125201756, 125213380, 125217846; cinnamyl-alcohol dehydrogenase: 125187784, 125193176, 125200971, 125208425, 125210991.
(7) From the product of step 4: p-Coumaroyl-CoA <=> 4-Coumaroylshikimate. p-Coumaroyl-CoA + Shikimate <=> CoA + 4-Coumaroylshikimate (R02416, EC 2.3.1.133). Catalysed by shikimate O-hydroxycinnamoyltransferase: 125185285, 125186160, 125186594, 125186595, 125187306, 125187630, 125187827, 125188549, 125189240, 125190269, 125191195, 125191730, 125193295, 125193347, 125193545, 125193644, 125196354, 125196966, 125197106, 125197183, 125197210, 125199138, 125200699, 125202234, 125204871, 125204907, 125205588, 125205589, 125205720, 125207980, 125208061, 125209236, 125209580, GLC (125212208), 125212276, 125212476, 125216230, 125218058, 125218063, 125218095, 125218112, 125219617, 125219951, 125220498, 125220499, 125224371.
(8) 4-Coumaroylshikimate <=> 5-O-Caffeoylshikimic acid. 4-Coumaroylshikimate + [Reduced NADPH---hemoprotein reductase] + Oxygen <=> 5-O-Caffeoylshikimic acid + [Oxidized NADPH---hemoprotein reductase] + H2O (R06582, EC 1.14.14.96). Catalysed by 5-O-(4-coumaroyl)-D-quinate 3'-monooxygenase: 125189439, 125192111, 125194298, 125194318, 125194375, 125211920, 125213897.
(9) 5-O-Caffeoylshikimic acid <=> Caffeoyl-CoA. 5-O-Caffeoylshikimic acid + CoA <=> Caffeoyl-CoA + Shikimate (R07433, EC 2.3.1.133). Catalysed by shikimate O-hydroxycinnamoyltransferase: 125185285, 125186160, 125186594, 125186595, 125187306, 125187630, 125187827, 125188549, 125189240, 125190269, 125191195, 125191730, 125193295, 125193347, 125193545, 125193644, 125196354, 125196966, 125197106, 125197183, 125197210, 125199138, 125200699, 125202234, 125204871, 125204907, 125205588, 125205589, 125205720, 125207980, 125208061, 125209236, 125209580, GLC, 125212276, 125212476, 125216230, 125218058, 125218063, 125218095, 125218112, 125219617, 125219951, 125220498, 125220499, 125224371.
(10) Caffeoyl-CoA <=> Feruloyl-CoA. S-Adenosyl-L-methionine + Caffeoyl-CoA <=> S-Adenosyl-L-homocysteine + Feruloyl-CoA (R01942, EC 2.1.1.104). Catalysed by caffeoyl-CoA O-methyltransferase: 125196018, 125196257, 125196259, 125196797, 125199489, 125215650, CCOAOMT1 (125219157).
(11) Feruloyl-CoA <=> Coniferyl aldehyde. Coniferyl aldehyde + CoA + NADP+ <=> Feruloyl-CoA + NADPH + H+ (R02193, EC 1.2.1.44). Catalysed by cinnamoyl-CoA reductase: 125191244.
(12) Coniferyl aldehyde <=> Coniferyl alcohol. Coniferyl alcohol + NADP+ <=> Coniferyl aldehyde + NADPH + H+ (R02593, EC 1.1.1.195). Catalysed by cinnamyl-alcohol dehydrogenase: 125185633, 125191014, 125193221, 125201756, 125213380, 125217846; cinnamyl-alcohol dehydrogenase: 125187784, 125193176, 125200971, 125208425, 125210991.
(13) From the product of step 11: Coniferyl aldehyde <=> 5-Hydroxyconiferaldehyde. Coniferyl aldehyde + NADPH + H+ + Oxygen <=> 5-Hydroxyconiferaldehyde + NADP+ + H2O (R06572, EC 1.14.13.-). Catalysed by ferulate-5-hydroxylase: 125200894, 125209781, 125215264.
(14) 5-Hydroxyconiferaldehyde <=> Sinapoyl aldehyde. 5-Hydroxyconiferaldehyde + S-Adenosyl-L-methionine <=> Sinapoyl aldehyde + S-Adenosyl-L-homocysteine (R06576, EC 2.1.1.68). Catalysed by caffeic acid 3-O-methyltransferase / acetylserotonin O-methyltransferase / flavone 3'-O-methyltransferase: 125197435, 125209845, 125212956, 125217723.
(15) Sinapoyl aldehyde <=> Sinapyl alcohol. Sinapyl alcohol + NADP+ <=> Sinapoyl aldehyde + NADPH + H+ (R03918, EC 1.1.1.195). Catalysed by cinnamyl-alcohol dehydrogenase: 125185633, 125191014, 125193221, 125201756, 125213380, 125217846; cinnamyl-alcohol dehydrogenase: 125187784, 125193176, 125200971, 125208425, 125210991.

[Reaction sequence 3]
(1) Phytyl diphosphate + Homogentisate <=> 2-Methyl-6-phytylquinol. Phytyl diphosphate + Homogentisate <=> 2-Methyl-6-phytylquinol + Diphosphate + CO2 (R07500, EC 2.5.1.115). Catalysed by homogentisate phytyltransferase / homogentisate geranylgeranyltransferase: 125197871.
(2) 2-Methyl-6-phytylquinol <=> 2,3-Dimethyl-5-phytylquinol. 2-Methyl-6-phytylquinol + S-Adenosyl-L-methionine <=> 2,3-Dimethyl-5-phytylquinol + S-Adenosyl-L-homocysteine (R07501, EC 2.1.1.295). Catalysed by MPBQ/MSBQ methyltransferase: APG1 (125223361).
(3) 2,3-Dimethyl-5-phytylquinol <=> gamma-Tocopherol (R07502, EC 5.5.1.24). Catalysed by tocopherol cyclase: VTE1 (125217021).
(4) gamma-Tocopherol <=> alpha-Tocopherol. S-Adenosyl-L-methionine + gamma-Tocopherol <=> S-Adenosyl-L-homocysteine + alpha-Tocopherol (R07236, EC 2.1.1.95). Catalysed by tocopherol O-methyltransferase: 125217603.
(5) From the product of step 1: 2-Methyl-6-phytylquinol <=> delta-Tocopherol (R07503, EC 5.5.1.24). Catalysed by tocopherol cyclase: VTE1.
(6) delta-Tocopherol <=> beta-Tocopherol. delta-Tocopherol + S-Adenosyl-L-methionine <=> beta-Tocopherol + S-Adenosyl-L-homocysteine (R07504, EC 2.1.1.95). Catalysed by tocopherol O-methyltransferase: 125217603.
(7) From the substrate of step 1: Geranylgeranyl diphosphate + Homogentisate <=> 6-Geranylgeranyl-2-methylbenzene-1,4-diol. Geranylgeranyl diphosphate + Homogentisate <=> Diphosphate + 6-Geranylgeranyl-2-methylbenzene-1,4-diol + CO2 (R10708, EC 2.5.1.116). Catalysed by homogentisate phytyltransferase / homogentisate geranylgeranyltransferase: 125197871.
(8) 6-Geranylgeranyl-2-methylbenzene-1,4-diol <=> 6-Geranylgeranyl-2,3-dimethylbenzene-1,4-diol. S-Adenosyl-L-methionine + 6-Geranylgeranyl-2-methylbenzene-1,4-diol <=> S-Adenosyl-L-homocysteine + 6-Geranylgeranyl-2,3-dimethylbenzene-1,4-diol (R10710, EC 2.1.1.295). Catalysed by MPBQ/MSBQ methyltransferase: APG1.
(9) 6-Geranylgeranyl-2,3-dimethylbenzene-1,4-diol <=> gamma-Tocotrienol. gamma-Tocotrienol <=> 6-Geranylgeranyl-2,3-dimethylbenzene-1,4-diol (R10624, EC 5.5.1.24). Catalysed by tocopherol cyclase: VTE1.
(10) gamma-Tocotrienol <=> alpha-Tocotrienol. S-Adenosyl-L-methionine + gamma-Tocotrienol <=> S-Adenosyl-L-homocysteine + alpha-Tocotrienol (R10491, EC 2.1.1.95). Catalysed by tocopherol O-methyltransferase: 125217603.
(11) From the product of step 7: 6-Geranylgeranyl-2-methylbenzene-1,4-diol <=> delta-Tocotrienol. delta-Tocotrienol <=> 6-Geranylgeranyl-2-methylbenzene-1,4-diol (R10623, EC 5.5.1.24). Catalysed by tocopherol cyclase: VTE1.
(12) delta-Tocotrienol <=> beta-Tocotrienol. S-Adenosyl-L-methionine + delta-Tocotrienol <=> S-Adenosyl-L-homocysteine + beta-Tocotrienol (R10492, EC 2.1.1.95). Catalysed by tocopherol O-methyltransferase: 125217603.

[Reaction sequence 4 (genes listed for only part of it)]
(1) Geranylgeranyl diphosphate <=> Prephytoene diphosphate. 2 Geranylgeranyl diphosphate <=> Diphosphate + Prephytoene diphosphate (R02065, EC 2.5.1.32). Catalysed by 15-cis-phytoene synthase: 125187082, 125202026, 125214538.
(2) Prephytoene diphosphate <=> 15-cis-Phytoene. Prephytoene diphosphate <=> Diphosphate + 15-cis-Phytoene (R04218, EC 2.5.1.32). Catalysed by 15-cis-phytoene synthase: 125187082, 125202026, 125214538.
(3) 15-cis-Phytoene <=> 15,9'-dicis-Phytofluene. 15-cis-Phytoene + Plastoquinone <=> 15,9'-dicis-Phytofluene + Plastoquinol (R09653, EC 1.3.5.5). Catalysed by 15-cis-phytoene desaturase: 125208168.
(4) 15,9'-dicis-Phytofluene <=> 9,15,9'-tricis-zeta-Carotene. 15,9'-dicis-Phytofluene + Plastoquinone <=> 9,15,9'-tricis-zeta-Carotene + Plastoquinol (R09654, EC 1.3.5.5). Catalysed by 15-cis-phytoene desaturase: 125208168.
(5) 9,15,9'-tricis-zeta-Carotene <=> 9,9'-dicis-zeta-Carotene (R09655, EC 5.2.1.12). Catalysed by zeta-carotene isomerase: Z-ISO (125223593).
(6) 9,9'-dicis-zeta-Carotene <=> 7,9,9'-tricis-Neurosporene. 9,9'-dicis-zeta-Carotene + Quinone <=> 7,9,9'-tricis-Neurosporene + Hydroquinone (R09656, EC 1.3.5.6). Catalysed by zeta-carotene desaturase: 125203525, 125223442.
(7) 7,9,9'-tricis-Neurosporene <=> 7,9,7',9'-tetracis-Lycopene. 7,9,9'-tricis-Neurosporene + Quinone <=> 7,9,7',9'-tetracis-Lycopene + Hydroquinone (R09658, EC 1.3.5.6). Catalysed by zeta-carotene desaturase: 125203525, 125223442.
(8) 7,9,7',9'-tetracis-Lycopene <=> Lycopene (R07512, EC 5.2.1.13). Catalysed by prolycopene isomerase: CRTISO (125211692).
(9) From the product of step 2: 15-cis-Phytoene <=> all-trans-Phytofluene. Reaction R09692. No gene is listed for this step.
(10) all-trans-Phytofluene <=> all-trans-zeta-Carotene. all-trans-Phytofluene + Acceptor <=> all-trans-zeta-Carotene + Reduced acceptor (R04787, EC 1.3.5.5). Catalysed by 15-cis-phytoene desaturase: 125208168.
(11) all-trans-zeta-Carotene <=> all-trans-Neurosporene. all-trans-zeta-Carotene + Reduced acceptor + Oxygen <=> all-trans-Neurosporene + 2 H2O + Acceptor (R04798, EC 1.3.5.6). Catalysed by zeta-carotene desaturase: 125203525, 125223442.
(12) all-trans-Neurosporene <=> Lycopene. all-trans-Neurosporene + Reduced acceptor + Oxygen <=> Lycopene + Acceptor + 2 H2O (R04800, EC 1.3.5.6). Catalysed by zeta-carotene desaturase: 125203525, 125223442.

[Reaction sequence 5]
(1) D-Ribulose 1,5-bisphosphate <=> 2-Phosphoglycolate + 3-Phospho-D-glycerate. D-Ribulose 1,5-bisphosphate + Oxygen <=> 3-Phospho-D-glycerate + 2-Phosphoglycolate (R03140, EC 4.1.1.39). Catalysed by ribulose-bisphosphate carboxylase large chain: 125213839, rbcL (54110977); ribulose-bisphosphate carboxylase small chain: 125200979, 125200980, 125214488, 125215219.
(2) 2-Phosphoglycolate <=> Glycolate. 2-Phosphoglycolate + H2O <=> Glycolate + Orthophosphate (R01334, EC 3.1.3.18). Catalysed by phosphoglycolate phosphatase: PGLP2 (125190179), 125212573.
(3) Glycolate + Oxygen <=> Glyoxylate + Hydrogen peroxide (R00475, EC 1.1.3.15). Catalysed by (S)-2-hydroxy-acid oxidase: GOX3 (125194394), 125195700, 125213351.
(4) Hydrogen peroxide <=> Oxygen. 2 Hydrogen peroxide <=> Oxygen + 2 H2O (R00009, EC 1.11.1.6). Catalysed by catalase: 125201192, 125217835, 125219009.
(5) From the product of step 3: Glyoxylate + L-Glutamate <=> 2-Oxoglutarate + Glycine. Glycine + 2-Oxoglutarate <=> Glyoxylate + L-Glutamate (R00372, EC 2.6.1.4, 2.6.1.44). Catalysed by alanine-glyoxylate transaminase / (R)-3-amino-2-methylpropionate-pyruvate transaminase: 125185264, 125190496, 125193498, AGT2 (125211118), 125221106; alanine-glyoxylate transaminase / serine-glyoxylate transaminase / serine-pyruvate transaminase: 125215726, 125223183; glutamate--glyoxylate aminotransferase: 125203324, AOAT2 (125203325).
  Alternative to step 5: Glyoxylate => Glycine. L-Alanine + Glyoxylate <=> Pyruvate + Glycine (R00369, EC 2.6.1.44). Catalysed by alanine-glyoxylate transaminase / (R)-3-amino-2-methylpropionate-pyruvate transaminase: 125185264, 125190496, 125193498, AGT2, 125221106; alanine-glyoxylate transaminase / serine-glyoxylate transaminase / serine-pyruvate transaminase: 125215726, 125223183; glutamate--glyoxylate aminotransferase: 125203324, AOAT2.
(6) Glycine <=> L-Serine. 5,10-Methylenetetrahydrofolate + Glycine + H2O <=> Tetrahydrofolate + L-Serine (R00945, EC 2.1.2.1). Catalysed by glycine hydroxymethyltransferase: 125194130, 125195856, 125199271, SHM1 (125201788), 125211330, 125213438, 125213784, 125221769.
(7) L-Serine + Glyoxylate <=> Hydroxypyruvate + Glycine (R00588, EC 2.6.1.45). Catalysed by alanine-glyoxylate transaminase / serine-glyoxylate transaminase / serine-pyruvate transaminase: 125215726, 125223183.
(8) Hydroxypyruvate <=> D-Glycerate. D-Glycerate + NAD+ <=> Hydroxypyruvate + NADH + H+ (R01388, EC 1.1.1.29, 1.1.1.81). Catalysed by glycerate dehydrogenase: HPR (125193039); glyoxylate/hydroxypyruvate reductase: 125185214, HPR3 (125196377), 125208496. Alternatively: D-Glycerate + NADP+ <=> Hydroxypyruvate + NADPH + H+ (R01392, EC 1.1.1.79, 1.1.1.81). Catalysed by glyoxylate/hydroxypyruvate reductase: 125185214, HPR3, 125208496; glyoxylate/succinic semialdehyde reductase: GLYR1 (125188399).
(9) D-Glycerate <=> 3-Phospho-D-glycerate. ATP + D-Glycerate <=> ADP + 3-Phospho-D-glycerate (R01514, EC 2.7.1.31). Catalysed by D-glycerate 3-kinase: 125212067.
(10) From the product of step 7: Glycine <=> Ammonia. Glycine + Tetrahydrofolate + NAD+ <=> 5,10-Methylenetetrahydrofolate + Ammonia + CO2 + NADH + H+ (R01221, EC 1.4.1.27). Catalysed by glycine cleavage system P protein (glycine dehydrogenase): 125187808, 125195658; dihydrolipoyl dehydrogenase: 125185625, 125193974, 125204816, 125205348, 125205643, 125214654; glycine cleavage system T protein (aminomethyltransferase): 125188989, 125204360; glycine cleavage system H protein: 125187265, 125204131, 125207260, 125212607, 125215095.

[Reaction sequence 6]
(1) Pyruvate <=> (S)-2-Acetolactate. (S)-2-Acetolactate + CO2 <=> 2 Pyruvate (R00226, EC 2.2.1.6). Catalysed by acetolactate synthase I/II/III large subunit: 125188672, 125195690, 125199514, 125215422; acetolactate synthase I/III small subunit: 125190182, 125224019.
(2) (S)-2-Acetolactate <=> 3-Hydroxy-3-methyl-2-oxobutanoic acid (R05071, EC 1.1.1.86). Catalysed by ketol-acid reductoisomerase: 125186869, 125196074.
(3) 3-Hydroxy-3-methyl-2-oxobutanoic acid <=> (R)-2,3-Dihydroxy-3-methylbutanoate. (R)-2,3-Dihydroxy-3-methylbutanoate + NADP+ <=> 3-Hydroxy-3-methyl-2-oxobutanoic acid + NADPH + H+ (R04440, EC 1.1.1.86). Catalysed by ketol-acid reductoisomerase: 125186869, 125196074.
  Alternative to steps 2-3: (S)-2-Acetolactate => (R)-2,3-Dihydroxy-3-methylbutanoate. (R)-2,3-Dihydroxy-3-methylbutanoate + NADP+ <=> (S)-2-Acetolactate + NADPH + H+ (R04439, EC 1.1.1.86). Catalysed by ketol-acid reductoisomerase: 125186869, 125196074.
(4) (R)-2,3-Dihydroxy-3-methylbutanoate <=> 3-Methyl-2-oxobutanoic acid. (R)-2,3-Dihydroxy-3-methylbutanoate <=> 3-Methyl-2-oxobutanoic acid + H2O (R04441, EC 4.2.1.9). Catalysed by dihydroxy-acid dehydratase: 125196398.
(5) 3-Methyl-2-oxobutanoic acid <=> L-Valine. L-Valine + 2-Oxoglutarate <=> 3-Methyl-2-oxobutanoic acid + L-Glutamate (R01214, EC 2.6.1.42). Catalysed by branched-chain amino acid aminotransferase: 125201571, 125202709, 125203101.
(6) New starting compound: 2-Oxobutanoate <=> (S)-2-Aceto-2-hydroxybutanoate. Pyruvate + 2-Oxobutanoate <=> (S)-2-Aceto-2-hydroxybutanoate + CO2 (R08648, EC 2.2.1.6). Catalysed by acetolactate synthase I/II/III large subunit: 125188672, 125195690, 125199514, 125215422; acetolactate synthase I/III small subunit: 125190182, 125224019.
(7) (S)-2-Aceto-2-hydroxybutanoate <=> (R)-3-Hydroxy-3-methyl-2-oxopentanoate (R05069, EC 1.1.1.86). Catalysed by ketol-acid reductoisomerase: 125186869, 125196074.
(8) (R)-3-Hydroxy-3-methyl-2-oxopentanoate <=> (R)-2,3-Dihydroxy-3-methylpentanoate. (R)-2,3-Dihydroxy-3-methylpentanoate + NADP+ <=> (R)-3-Hydroxy-3-methyl-2-oxopentanoate + NADPH + H+ (R05068, EC 1.1.1.86). Catalysed by ketol-acid reductoisomerase: 125186869, 125196074.
(9) (R)-2,3-Dihydroxy-3-methylpentanoate <=> (S)-3-Methyl-2-oxopentanoic acid. (R)-2,3-Dihydroxy-3-methylpentanoate <=> (S)-3-Methyl-2-oxopentanoic acid + H2O (R05070, EC 4.2.1.9). Catalysed by dihydroxy-acid dehydratase: 125196398.
(10) (S)-3-Methyl-2-oxopentanoic acid <=> L-Isoleucine. L-Isoleucine + 2-Oxoglutarate <=> (S)-3-Methyl-2-oxopentanoic acid + L-Glutamate (R02199, EC 2.6.1.42). Catalysed by branched-chain amino acid aminotransferase: 125201571, 125202709, 125203101.

[Reaction sequence 7]
(1) 5-Phospho-alpha-D-ribose 1-diphosphate <=> 1-(5-Phospho-D-ribosyl)-ATP. 1-(5-Phospho-D-ribosyl)-ATP + Diphosphate <=> ATP + 5-Phospho-alpha-D-ribose 1-diphosphate (R01071, EC 2.4.2.17). Catalysed by ATP phosphoribosyltransferase: 125221564.
(2) 1-(5-Phospho-D-ribosyl)-ATP <=> Phosphoribosyl-AMP. 1-(5-Phospho-D-ribosyl)-ATP + H2O <=> Phosphoribosyl-AMP + Diphosphate (R04035, EC 3.6.1.31). Catalysed by phosphoribosyl-AMP cyclohydrolase / phosphoribosyl-ATP pyrophosphohydrolase: AT-IE (125205196).
(3) Phosphoribosyl-AMP <=> 5-(5-Phospho-D-ribosylaminoformimino)-1-(5-phosphoribosyl)-imidazole-4-carboxamide. Phosphoribosyl-AMP + H2O <=> 5-(5-Phospho-D-ribosylaminoformimino)-1-(5-phosphoribosyl)-imidazole-4-carboxamide (R04037, EC 3.5.4.19). Catalysed by phosphoribosyl-AMP cyclohydrolase / phosphoribosyl-ATP pyrophosphohydrolase: AT-IE.
(4) 5-(5-Phospho-D-ribosylaminoformimino)-1-(5-phosphoribosyl)-imidazole-4-carboxamide <=> N-(5'-Phospho-D-1'-ribulosylformimino)-5-amino-1-(5''-phospho-D-ribosyl)-4-imidazolecarboxamide (R04640, EC 5.3.1.16). Catalysed by phosphoribosylformimino-5-aminoimidazole carboxamide ribotide isomerase: APG10 (125185388).
(5) N-(5'-Phospho-D-1'-ribulosylformimino)-5-amino-1-(5''-phospho-D-ribosyl)-4-imidazolecarboxamide <=> D-erythro-1-(Imidazol-4-yl)glycerol 3-phosphate. N-(5'-Phospho-D-1'-ribulosylformimino)-5-amino-1-(5''-phospho-D-ribosyl)-4-imidazolecarboxamide + L-Glutamine <=> D-erythro-1-(Imidazol-4-yl)glycerol 3-phosphate + 1-(5'-Phosphoribosyl)-5-amino-4-imidazolecarboxamide + L-Glutamate (R04558, EC 4.3.2.10). Catalysed by imidazole glycerol-phosphate synthase: AT-HF (125202394).
(6) D-erythro-1-(Imidazol-4-yl)glycerol 3-phosphate <=> 3-(Imidazol-4-yl)-2-oxopropyl phosphate. D-erythro-1-(Imidazol-4-yl)glycerol 3-phosphate <=> 3-(Imidazol-4-yl)-2-oxopropyl phosphate + H2O (R03457, EC 4.2.1.19). Catalysed by imidazoleglycerol-phosphate dehydratase: 125196567, 125209628.
(7) 3-(Imidazol-4-yl)-2-oxopropyl phosphate <=> L-Histidinol phosphate. L-Histidinol phosphate + 2-Oxoglutarate <=> 3-(Imidazol-4-yl)-2-oxopropyl phosphate + L-Glutamate (R03243, EC 2.6.1.9). Catalysed by histidinol-phosphate aminotransferase: 125208678.
(8) L-Histidinol phosphate <=> L-Histidinol. L-Histidinol phosphate + H2O <=> L-Histidinol + Orthophosphate (R03013, EC 3.1.3.15). Catalysed by inositol-phosphate phosphatase / L-galactose 1-phosphate phosphatase / histidinol-phosphatase: IMPL2 (125187025).
(9) L-Histidinol <=> L-Histidinal. L-Histidinol + NAD+ <=> L-Histidinal + NADH + H+ (R03012, EC 1.1.1.23). Catalysed by histidinol dehydrogenase: HDH (125192726).
(10) L-Histidinal <=> L-Histidine. L-Histidinal + H2O + NAD+ <=> L-Histidine + NADH + H+ (R01163, EC 1.1.1.23). Catalysed by histidinol dehydrogenase: HDH.

[Reaction sequence 8]
(1) L-Glutamate <=> L-Glutamyl-tRNA(Glu). tRNA(Glu) + L-Glutamate + ATP <=> L-Glutamyl-tRNA(Glu) + Diphosphate + AMP (R05578, EC 6.1.1.17). Catalysed by glutamyl-tRNA synthetase: ERS (125187893), 125213290, 125222173.
(2) L-Glutamyl-tRNA(Glu) <=> (S)-4-Amino-5-oxopentanoate. L-Glutamyl-tRNA(Glu) + NADPH + H+ <=> (S)-4-Amino-5-oxopentanoate + tRNA(Glu) + NADP+ (R04109, EC 1.2.1.70). Catalysed by glutamyl-tRNA reductase: 125192017, 125195319, 125222367, 125223581.
(3) (S)-4-Amino-5-oxopentanoate <=> 5-Aminolevulinate. 5-Aminolevulinate <=> (S)-4-Amino-5-oxopentanoate (R02272, EC 5.4.3.8). Catalysed by glutamate-1-semialdehyde 2,1-aminomutase: 125222760.
(4) 5-Aminolevulinate <=> Porphobilinogen. 2 5-Aminolevulinate <=> Porphobilinogen + 2 H2O (R00036, EC 4.2.1.24). Catalysed by porphobilinogen synthase: 125207556, 125221837.
(5) Porphobilinogen <=> Hydroxymethylbilane. 4 Porphobilinogen + H2O <=> Hydroxymethylbilane + 4 Ammonia (R00084, EC 2.5.1.61). Catalysed by hydroxymethylbilane synthase: HEMC (125218891).
(6) Hydroxymethylbilane <=> Uroporphyrinogen III. Hydroxymethylbilane <=> Uroporphyrinogen III + H2O (R03165, EC 4.2.1.75). Catalysed by uroporphyrinogen-III synthase: HEMD (125221747).
(7) Uroporphyrinogen III <=> Coproporphyrinogen III. Uroporphyrinogen III <=> Coproporphyrinogen III + 4 CO2 (R03197, EC 4.1.1.37). Catalysed by uroporphyrinogen decarboxylase: HEME1 (125191929), HEME2 (125195912).
(8) Coproporphyrinogen III <=> Protoporphyrinogen IX. Coproporphyrinogen III + Oxygen <=> Protoporphyrinogen IX + 2 CO2 + 2 H2O (R03220, EC 1.3.3.3). Catalysed by coproporphyrinogen III oxidase: LIN2 (125201371).
(9) Protoporphyrinogen IX <=> Protoporphyrin. Protoporphyrinogen IX + 3 Oxygen <=> Protoporphyrin + 3 Hydrogen peroxide (R03222, EC 1.3.3.4). Catalysed by protoporphyrinogen/coproporphyrinogen III oxidase: HEMG2 (125192413), PPOX (125214045).
(10) Protoporphyrin <=> Heme. Protoporphyrin + Fe2+ <=> Heme + 2 H+ (R00310, EC 4.98.1.1). Catalysed by protoporphyrin/coproporphyrin ferrochelatase: 125188043, 125199264, 125204514, 125211775.

[Reaction sequence 9]
(1) GTP <=> 2,5-Diamino-6-(5-phospho-D-ribosylamino)pyrimidin-4(3H)-one. GTP + 4 H2O <=> Formate + 2,5-Diamino-6-(5-phospho-D-ribosylamino)pyrimidin-4(3H)-one + 2 Orthophosphate (R00425, EC 3.5.4.25). Catalysed by 3,4-dihydroxy 2-butanone 4-phosphate synthase / GTP cyclohydrolase II: 125196262, RIBA3 (125197917), 125198771, 125217712, GCH (125222903).
(2) 2,5-Diamino-6-(5-phospho-D-ribosylamino)pyrimidin-4(3H)-one <=> 5-Amino-6-(5'-phosphoribosylamino)uracil. 2,5-Diamino-6-(5-phospho-D-ribosylamino)pyrimidin-4(3H)-one + H2O <=> 5-Amino-6-(5'-phosphoribosylamino)uracil + Ammonia (R03459, EC 3.5.4.26). Catalysed by diaminohydroxyphosphoribosylaminopyrimidine deaminase / 5-amino-6-(5-phosphoribosylamino)uracil reductase: 125212217, 125219054.
(3) 5-Amino-6-(5'-phosphoribosylamino)uracil <=> 5-Amino-6-(5'-phospho-D-ribitylamino)uracil. 5-Amino-6-(5'-phospho-D-ribitylamino)uracil + NADP+ <=> 5-Amino-6-(5'-phosphoribosylamino)uracil + NADPH + H+ (R03458, EC 1.1.1.193). Catalysed by diaminohydroxyphosphoribosylaminopyrimidine deaminase / 5-amino-6-(5-phosphoribosylamino)uracil reductase: 125212217, 125219054.
(4) 5-Amino-6-(5'-phospho-D-ribitylamino)uracil <=> 5-Amino-6-(1-D-ribitylamino)uracil. 5-Amino-6-(5'-phospho-D-ribitylamino)uracil + H2O <=> 5-Amino-6-(1-D-ribitylamino)uracil + Orthophosphate (R07280, EC 3.1.3.104). Catalysed by FMN hydrolase / 5-amino-6-(5-phospho-D-ribitylamino)uracil phosphatase: FHY1 (125213686); 5-amino-6-(5-phospho-D-ribitylamino)uracil phosphatase: 125215384, 125215385.
(5) New starting compound: D-Ribulose 5-phosphate <=> L-3,4-Dihydroxybutan-2-one 4-phosphate. D-Ribulose 5-phosphate <=> L-3,4-Dihydroxybutan-2-one 4-phosphate + Formate (R07281, EC 4.1.99.12). Catalysed by 3,4-dihydroxy 2-butanone 4-phosphate synthase / GTP cyclohydrolase II: 125196262, RIBA3, 125198771, 125217712, GCH.
(6) 5-Amino-6-(1-D-ribitylamino)uracil + L-3,4-Dihydroxybutan-2-one 4-phosphate <=> 6,7-Dimethyl-8-(D-ribityl)lumazine. 5-Amino-6-(1-D-ribitylamino)uracil + L-3,4-Dihydroxybutan-2-one 4-phosphate <=> 6,7-Dimethyl-8-(D-ribityl)lumazine + 2 H2O + Orthophosphate (R04457, EC 2.5.1.78). Catalysed by 6,7-dimethyl-8-ribityllumazine synthase: 125219237, COS1 (125222349).
(7) 6,7-Dimethyl-8-(D-ribityl)lumazine <=> Riboflavin. 2 6,7-Dimethyl-8-(D-ribityl)lumazine <=> Riboflavin + 5-Amino-6-(1-D-ribitylamino)uracil (R00066, EC 2.5.1.9). Catalysed by riboflavin synthase: 125195028, 125212399, 125216030.
(8) Riboflavin <=> FMN. ATP + Riboflavin <=> ADP + FMN (R00549, EC 2.7.1.26). Catalysed by riboflavin kinase / FMN hydrolase: FMN/FHY (125186028), 125190342.
(9) FMN <=> FAD. ATP + FMN <=> Diphosphate + FAD (R00161, EC 2.7.7.2). Catalysed by FAD synthetase: 125211307.

[Reaction sequence 10]
(1) D-Glyceraldehyde 3-phosphate + Pyruvate <=> 1-Deoxy-D-xylulose 5-phosphate. Pyruvate + D-Glyceraldehyde 3-phosphate <=> 1-Deoxy-D-xylulose 5-phosphate + CO2 (R05636, EC 2.2.1.7). Catalysed by 1-deoxy-D-xylulose-5-phosphate synthase: DXPS3 (125190273), 125195940, 125211950, 125218020.
(2) 1-Deoxy-D-xylulose 5-phosphate <=> 2-C-Methyl-D-erythritol 4-phosphate. 2-C-Methyl-D-erythritol 4-phosphate + NADP+ <=> 1-Deoxy-D-xylulose 5-phosphate + NADPH + H+ (R05688, EC 1.1.1.267). Catalysed by 1-deoxy-D-xylulose-5-phosphate reductoisomerase: 125202019, 125215382.
(3) 2-C-Methyl-D-erythritol 4-phosphate <=> 4-(Cytidine 5'-diphospho)-2-C-methyl-D-erythritol. 2-C-Methyl-D-erythritol 4-phosphate + CTP <=> 4-(Cytidine 5'-diphospho)-2-C-methyl-D-erythritol + Diphosphate (R05633, EC 2.7.7.60). Catalysed by 2-C-methyl-D-erythritol 4-phosphate cytidylyltransferase: 125192804.
(4) 4-(Cytidine 5'-diphospho)-2-C-methyl-D-erythritol <=> 2-Phospho-4-(cytidine 5'-diphospho)-2-C-methyl-D-erythritol. 4-(Cytidine 5'-diphospho)-2-C-methyl-D-erythritol + ATP <=> 2-Phospho-4-(cytidine 5'-diphospho)-2-C-methyl-D-erythritol + ADP (R05634, EC 2.7.1.148). Catalysed by 4-diphosphocytidyl-2-C-methyl-D-erythritol kinase: CDPMEK (125186714).
(5) 2-Phospho-4-(cytidine 5'-diphospho)-2-C-methyl-D-erythritol <=> 2-C-Methyl-D-erythritol 2,4-cyclodiphosphate. 2-Phospho-4-(cytidine 5'-diphospho)-2-C-methyl-D-erythritol <=> 2-C-Methyl-D-erythritol 2,4-cyclodiphosphate + CMP (R05637, EC 4.6.1.12). Catalysed by 2-C-methyl-D-erythritol 2,4-cyclodiphosphate synthase: ISPF (125217586).
(6) 2-C-Methyl-D-erythritol 2,4-cyclodiphosphate <=> 1-Hydroxy-2-methyl-2-butenyl 4-diphosphate. 2-C-Methyl-D-erythritol 2,4-cyclodiphosphate + 2 Reduced ferredoxin <=> 1-Hydroxy-2-methyl-2-butenyl 4-diphosphate + H2O + 2 Oxidized ferredoxin (R08689, EC 1.17.7.1). Catalysed by (E)-4-hydroxy-3-methylbut-2-enyl-diphosphate synthase: HDS (125188367), 125218374. Alternatively: 1-Hydroxy-2-methyl-2-butenyl 4-diphosphate + H2O + Oxidized flavodoxin <=> 2-C-Methyl-D-erythritol 2,4-cyclodiphosphate + Reduced flavodoxin (R10859, EC 1.17.7.3). Catalysed by (E)-4-hydroxy-3-methylbut-2-enyl-diphosphate synthase: HDS, 125218374.
(7) 1-Hydroxy-2-methyl-2-butenyl 4-diphosphate <=> Isopentenyl diphosphate. 1-Hydroxy-2-methyl-2-butenyl 4-diphosphate + 2 Reduced ferredoxin + 2 H+ <=> Isopentenyl diphosphate + 2 Oxidized ferredoxin + H2O (R05884, EC 1.17.7.4). Catalysed by 4-hydroxy-3-methylbut-2-en-1-yl diphosphate reductase: 125187942, 125188750, 125190349, 125190558.
(8) Isopentenyl diphosphate <=> Dimethylallyl diphosphate (R01123, EC 5.3.3.2). Catalysed by isopentenyl-diphosphate Delta-isomerase: 125186064, 125201044.

[Reaction sequence 11]
(1) L-Aspartate <=> 4-Phospho-L-aspartate. ATP + L-Aspartate <=> ADP + 4-Phospho-L-aspartate (R00480, EC 2.7.2.4). Catalysed by aspartate kinase: 125207382, 125213304, 125214511; bifunctional aspartokinase / homoserine dehydrogenase 1: 125207168.

The pathway described above: Biosynthesis of secondary metabolites - Salvia hispanica (chia)
KEGG pathway shis01110
Class: Pathway map
